A KEGG organism pathway
Organism: Lactiplantibacillus plantarum WCFS1 (Prokaryotes > Bacteria > Bacilli > Lactiplantibacillus)
The steps and any description are KEGG's general ones. This genome's genes are matched to them by orthology.

Reaction sequence 1:
1. D-Glucose 1-phosphate => dTDP-glucose. dTTP + D-Glucose 1-phosphate <=> Diphosphate + dTDP-glucose (R02328, EC 2.7.7.24). Catalysed by glucose-1-phosphate thymidylyltransferase: rfbA (lp_1186).
2. dTDP-glucose => dTDP-4-oxo-6-deoxy-D-glucose. dTDP-glucose <=> dTDP-4-oxo-6-deoxy-D-glucose + H2O (R06513, EC 4.2.1.46). Catalysed by dTDP-glucose 4,6-dehydratase: rfbB (lp_1189).
3. dTDP-4-oxo-6-deoxy-D-glucose <=> dTDP-4-dehydro-beta-L-rhamnose (R06514, EC 5.1.3.13). Catalysed by dTDP-4-dehydrorhamnose 3,5-epimerase: rfbC (lp_1188).
4. dTDP-4-dehydro-beta-L-rhamnose => dTDP-L-rhamnose. dTDP-L-rhamnose + NADP+ <=> dTDP-4-dehydro-beta-L-rhamnose + NADPH + H+ (R02777, EC 1.1.1.133). Catalysed by dTDP-4-dehydrorhamnose reductase: rfbD (lp_1190).

Name of this pathway: Polyketide sugar unit biosynthesis - Lactiplantibacillus plantarum WCFS1
KEGG pathway lpl00523
Class: Metabolism > Metabolism of terpenoids and polyketides

Modules complete in this genome:
dTDP-L-Rha biosynthesis, Glc-1P => dTDP-L-Rha (M00793)
